akk_GCF_000020225.1 (Zhangjyfree/fast-mic-manuscript): 6-gingerol analog biosynthesis (engineered)
Organism: an organism or community that the file does not name
33 reactions.

1. Butanoate:CoA ligase (AMP-forming), EC 6.2.1.2, 6.2.1.3
   ATP + CoA + Butyrate → PPi + H+ + AMP + Butyryl-CoA  (cytosol)

2. Palmitate:CoA ligase (AMP-forming), EC 6.2.1.2, 6.2.1.3
   ATP + CoA + Palmitate → PPi + H+ + AMP + Palmitoyl-CoA  (cytosol)

3. FACOAL140(ISO), EC 6.2.1.2, 6.2.1.3
   ATP + CoA + fa1 → PPi + AMP + fa1coa  (cytosol)

4. FACOAL150(anteiso), EC 6.2.1.2, 6.2.1.3
   ATP + CoA + fa4 → PPi + AMP + fa4coa  (cytosol)

5. FACOAL150(ISO), EC 6.2.1.2, 6.2.1.3
   ATP + CoA + fa3 → PPi + AMP + fa3coa  (cytosol)

6. FACOAL160(ISO), EC 6.2.1.2, 6.2.1.3
   ATP + CoA + fa6 → PPi + AMP + fa6coa  (cytosol)

7. FACOAL170(anteiso), EC 6.2.1.2, 6.2.1.3
   ATP + CoA + fa12 → PPi + AMP + fa12coa  (cytosol)

8. FACOAL170(ISO), EC 6.2.1.2, 6.2.1.3
   ATP + CoA + fa11 → PPi + AMP + fa11coa  (cytosol)

9. acyl-coenzyme A ligase, EC 6.2.1.2, 6.2.1.3
   ATP + CoA + Myristic acid → PPi + H+ + AMP + Myristoyl-CoA  (cytosol)

10. fatty-acid-CoA ligase (decanoate transport via vectoral Co-A coupling), EC 6.2.1.2, 6.2.1.3
   ATP [cytosol] + CoA [cytosol] + H+ [extracellular space] + Decanoate [extracellular space] → PPi [cytosol] + 2 H+ [cytosol] + AMP [cytosol] + Decanoyl-CoA [cytosol]

11. fatty-acid-CoA ligase (dodecanoate transport via vectoral Co-A coupling), EC 6.2.1.2, 6.2.1.3
   ATP [cytosol] + CoA [cytosol] + H+ [extracellular space] + ddca [extracellular space] → PPi [cytosol] + 2 H+ [cytosol] + AMP [cytosol] + Lauroyl-CoA [cytosol]

12. fatty-acid-CoA ligase (tetradecanoate transport via vectoral Co-A coupling), EC 6.2.1.2, 6.2.1.3
   ATP [cytosol] + CoA [cytosol] + H+ [extracellular space] + Myristic acid [extracellular space] → PPi [cytosol] + 2 H+ [cytosol] + AMP [cytosol] + Myristoyl-CoA [cytosol]

13. fatty-acid-CoA ligase (tetradecenoate transport via vectoral Co-A coupling), EC 6.2.1.2, 6.2.1.3
   ATP [cytosol] + CoA [cytosol] + H+ [extracellular space] + tetradecenoate [extracellular space] → PPi [cytosol] + H+ [cytosol] + AMP [cytosol] + Tetradecenoyl-CoA [cytosol]

14. fatty-acid-CoA ligase (hexadecanoate transport via vectoral Co-A coupling), EC 6.2.1.2, 6.2.1.3
   ATP [cytosol] + CoA [cytosol] + H+ [extracellular space] + Palmitate [extracellular space] → PPi [cytosol] + 2 H+ [cytosol] + AMP [cytosol] + Palmitoyl-CoA [cytosol]

15. fatty-acid-CoA ligase (hexadecenoate transport via vectoral Co-A coupling), EC 6.2.1.2, 6.2.1.3
   ATP [cytosol] + CoA [cytosol] + H+ [extracellular space] + hexadecenoate [extracellular space] → PPi [cytosol] + H+ [cytosol] + AMP [cytosol] + Hexadecenoyl-CoA [cytosol]

16. fatty-acid-CoA ligase (octadecanoate transport via vectoral Co-A coupling), EC 6.2.1.2, 6.2.1.3
   ATP [cytosol] + CoA [cytosol] + H+ [extracellular space] + ocdca [extracellular space] → PPi [cytosol] + 2 H+ [cytosol] + AMP [cytosol] + strcoa [cytosol]

17. fatty-acid-CoA ligase (octadecenoate transport via vectoral Co-A coupling), EC 6.2.1.2, 6.2.1.3
   ATP [cytosol] + CoA [cytosol] + H+ [extracellular space] + octadecenoate [extracellular space] → PPi [cytosol] + H+ [cytosol] + AMP [cytosol] + Octadecenoyl-CoA [cytosol]

18. fatty-acid-CoA ligase (hexanoate transport via vectoral Co-A coupling), EC 6.2.1.2, 6.2.1.3
   ATP [cytosol] + CoA [cytosol] + H+ [extracellular space] + Hexanoate [extracellular space] → PPi [cytosol] + 2 H+ [cytosol] + AMP [cytosol] + Hexanoyl-CoA [cytosol]

19. fatty-acid-CoA ligase (octanoate transport via vectoral Co-A coupling), EC 6.2.1.2, 6.2.1.3
   ATP [cytosol] + CoA [cytosol] + H+ [extracellular space] + octanoate [extracellular space] → PPi [cytosol] + 2 H+ [cytosol] + AMP [cytosol] + Octanoyl-CoA [cytosol]

20. octanoyl-CoA ligase, EC 6.2.1.2, 6.2.1.3
   ATP + CoA + octanoate → PPi + H+ + AMP + Octanoyl-CoA  (cytosol)

21. fatty-acid--CoA ligase (octadecynoate), EC 6.2.1.2, 6.2.1.3
   ATP + CoA + octadecynoate → PPi + AMP + Octadecynoyl-CoA  (cytosol)

22. acyl-coenzyme A ligase, EC 6.2.1.2, 6.2.1.3
   ATP + CoA + ocdca → PPi + H+ + AMP + strcoa  (cytosol)

23. acyl-coenzyme A ligase, EC 6.2.1.2, 6.2.1.3
   ATP + CoA + ddca → PPi + H+ + AMP + Lauroyl-CoA  (cytosol)

24. fatty-acid--CoA ligase (decanoate), peroxisomal, EC 6.2.1.2, 6.2.1.3
   ATP + CoA + Decanoate → PPi + H+ + AMP + Decanoyl-CoA  (cytosol)

25. fatty-acid--CoA ligase (Iso-C16:1), EC 6.2.1.2, 6.2.1.3
   ATP + CoA + Fatty acid (Iso-C16:1) ⇌ PPi + H+ + AMP + Iso-C16:1 CoA  (cytosol)

26. fatty-acid--CoA ligase (anteiso-C17:1), EC 6.2.1.2, 6.2.1.3
   ATP + CoA + Fatty acid (Anteiso-C17:1) ⇌ PPi + H+ + AMP + Anteiso-C17:1 CoA  (cytosol)

27. fatty-acid--CoA ligase (Iso-C17:1), EC 6.2.1.2, 6.2.1.3
   ATP + CoA + Fatty acid (Iso-C17:1) ⇌ PPi + H+ + AMP + Iso-C17:1 CoA  (cytosol)

28. fatty-acid--CoA ligase (Iso-C14:0), EC 6.2.1.2, 6.2.1.3
   ATP + CoA + fa1 → PPi + AMP + Iso-C14:0 CoA  (cytosol)

29. fatty-acid--CoA ligase (anteiso-C15:0), EC 6.2.1.2, 6.2.1.3
   ATP + CoA + fa4 → PPi + AMP + Anteiso-C15:0 CoA  (cytosol)

30. fatty-acid--CoA ligase (Iso-C15:0), EC 6.2.1.2, 6.2.1.3
   ATP + CoA + fa3 → PPi + AMP + Iso-C15:0 CoA  (cytosol)

31. fatty-acid--CoA ligase (Iso-C16:0), EC 6.2.1.2, 6.2.1.3
   ATP + CoA + fa6 → PPi + AMP + Iso-C16:0 CoA  (cytosol)

32. fatty-acid--CoA ligase (Iso-C17:0), EC 6.2.1.2, 6.2.1.3
   ATP + CoA + fa11 → PPi + AMP + Iso-C17:0 CoA  (cytosol)

33. acyl coa transferase (c18:1(c9)), EC 6.2.1.2, 6.2.1.3
   ATP + CoA + Oleate → PPi + H+ + AMP + cis-octadec-9-enoyl-coa  (cytosol)